One subsystem of blankName (saracardoso/Metabolic_Models), a genome-scale metabolic model of Homo sapiens: 169 reactions and 205 genes.

reaction | equation | compartment | EC | gene rule | PMID
MAR01084 | H+ + leukotriene C4 → 5-L-gamma-glutamyl + LTD4 | extracellular | 2.3.2.2 | GGT5 or GGT1 or GGTLC2 or GGT7 or GGT2P or GGTLC1 or GGT6 | 6122208 Closed in the default model.
MAR01085 | H2O + LTD4 → glycine + leukotriene E4 | extracellular | 3.4.13.19 | DPEP1 or DPEP3 or DPEP2 | 3563417, 6293969 Closed in the default model.
MAR01088 | CoA + H+ + N-acetyl-LTE4 ⇌ acetyl-CoA + leukotriene E4 | cytosol | 2.3.1.- | ZDHHC6 or HHAT or LPCAT2 or NAT14 or SH3GLB1 or ZDHHC8 or PNPLA3 or NAA10 or PORCN or ZDHHC15 or PLA2G15 or ZDHHC2 or YKT6 or NAT9 or NAA40 or LPCAT3 or NAA50 or NAA60 or LPGAT1 or MBOAT7 or PLAAT2 or NAT10 or ZDHHC4 or ESCO1 or MBOAT2 or NAT8 or LIPT1 or LPCAT1 or ZDHHC7 or ZDHHC5 or ZDHHC1 or ZDHHC12 or ZDHHC3 or ZDHHC19 or NAT16 or ZDHHC16 or ESCO2 or MBOAT1 or LCLAT1 or NAA20 or ZDHHC24 or ZDHHC14 or ZDHHC21 or LPCAT4 or ZDHHC13 or ZDHHC22 or MBOAT4 or ZDHHC20 or DGAT2L6 or ZDHHC23 or SATL1 or ZDHHC17 or ZDHHC9 or ZDHHC11 or GLYATL3 or ZDHHC18 or ZDHHC11B or NAA80 | 9870464, 9755286, 10833489, 9526099
MAR01087 | H+ + leukotriene E4 → 11-trans-LTE4 | cytosol | - | - | -
MAR01091 | CoA + H+ + N-acetyl-LTE4 ⇌ acetyl-CoA + leukotriene E4 | nucleus | 2.3.1.- | ZDHHC6 or HHAT or LPCAT2 or NAT14 or SH3GLB1 or ZDHHC8 or PNPLA3 or NAA10 or PORCN or ZDHHC15 or PLA2G15 or ZDHHC2 or YKT6 or NAT9 or NAA40 or LPCAT3 or NAA50 or NAA60 or LPGAT1 or MBOAT7 or PLAAT2 or NAT10 or ZDHHC4 or ESCO1 or MBOAT2 or NAT8 or LIPT1 or LPCAT1 or ZDHHC7 or ZDHHC5 or ZDHHC1 or ZDHHC12 or ZDHHC3 or ZDHHC19 or NAT16 or ZDHHC16 or ESCO2 or MBOAT1 or LCLAT1 or NAA20 or ZDHHC24 or ZDHHC14 or ZDHHC21 or LPCAT4 or ZDHHC13 or ZDHHC22 or MBOAT4 or ZDHHC20 or DGAT2L6 or ZDHHC23 or SATL1 or ZDHHC17 or ZDHHC9 or ZDHHC11 or GLYATL3 or ZDHHC18 or ZDHHC11B or NAA80 | 9870464, 9755286, 10833489, 9526099
MAR01093 | 5,6-epoxytetraene + H2O + NADP+ ⇌ H+ + leukotriene A4 + NADPH + O2 | cytosol | 1.13.11.31, 1.13.11.34 | ALOX5 or ALOX12 | 10224163, 9870464, 11323741
MAR01080 | H2O + leukotriene A4 → leukotriene B4 | cytosol | 3.3.2.6, 3.4.11.6 | LTA4H or RNPEP | 6490615, 2995393
MAR01100 | leukotriene B4 + NAD+ → 12-keto-LTB4 + H+ + NADH | cytosol | 1.1.1.184 | DHRS4 or CBR1 or CBR3 | 9862787, 11368003, 9799565
MAR01107 | 12-keto-LTB4 + H+ + NADPH + O2 → 12-oxo-20-hydroxy-LTB4 + H2O + NADP+ | cytosol | 1.14.13.30 | CYP4F11 or CYP4F22 or CYP4F2 or CYP4F8 or CYP4F3 | 9799565, 9862787, 11368003
MAR01109 | 12-oxo-20-hydroxy-LTB4 + H+ + NADPH + O2 → 12-oxo-20-dihydroxy-LTB4 + H2O + NADP+ | cytosol | 1.14.13.30 | CYP4F11 or CYP4F22 or CYP4F2 or CYP4F8 or CYP4F3 | 9799565, 9862787, 11368003
MAR01111 | 12-oxo-20-dihydroxy-LTB4 + H+ + NADPH + O2 → 12-oxo-20-trihydroxy-LTB4 + H2O + NADP+ | cytosol | 1.14.13.30 | CYP4F11 or CYP4F22 or CYP4F2 or CYP4F8 or CYP4F3 | 9799565, 9862787, 11368003
MAR01114 | 12-oxo-20-carboxy-LTB4 + H+ + H2O ⇌ 12-oxo-20-trihydroxy-LTB4 | cytosol | - | - | 9799565, 9862787, 11368003
MAR01113 | 12,20-dioxo-LTB4 + H2O ⇌ 12-oxo-20-dihydroxy-LTB4 | cytosol | - | - | 9799565, 9862787, 11368003
MAR01119 | 12-keto-LTB4 + GSH ⇌ 12-oxo-c-LTB3 | cytosol | 2.5.1.18 | MGST1 or GSTO2 or GSTP1 or MGST2 or GSTT2 or GSTZ1 or GSTT2B or GSTM1 or GSTM5 or GSTM3 or MGST3 or PTGES or GSTO1 or HPGDS or GSTM4 or GSTA4 or GSTA3 or GSTA5 or GSTK1 or GSTM2 or GSTA1 or GSTA2 | 8244977
MAR01123 | 10,11-dihydro-12R-hydroxy-LTC4 + NADP+ ⇌ 12-oxo-c-LTB3 + H+ + NADPH | cytosol | 1.1.1.184 | DHRS4 or CBR1 or CBR3 | 8244977
MAR01228 | 12-keto-LTB4 + H+ + NADH → 10,11-dihydro-12-oxo-LTB4 + NAD+ | cytosol | 1.3.1.- | PTGR1 or HSD17B12 or TECRL | 9862787, 8244977
MAR01231 | 10,11-dihydro-12-oxo-LTB4 + H+ + NADPH → 10,11-dihydro-LTB4 + NADP+ | cytosol | 1.1.1.184 | DHRS4 or CBR1 or CBR3 | 9862787, 8244977
MAR01234 | 10,11-dihydro-LTB4 + H+ + NADPH + O2 → 20-OH-10,11-dihydro-LTB4 + H2O + NADP+ | cytosol | 1.14.13.30 | CYP4F11 or CYP4F22 or CYP4F2 or CYP4F8 or CYP4F3 | 9862787, 8244977 Closed in the default model.
MAR01236 | 20-OH-10,11-dihydro-LTB4 + H+ + NADPH + O2 → 10,11-dihydro-20-dihydroxy-LTB4 + H2O + NADP+ | cytosol | 1.14.13.30 | CYP4F11 or CYP4F22 or CYP4F2 or CYP4F8 or CYP4F3 | 9862787, 8244977
MAR01238 | 10,11-dihydro-20-dihydroxy-LTB4 + H+ + NADPH + O2 → 10,11-dihydro-20-trihydroxy-LTB4 + H2O + NADP+ | cytosol | 1.14.13.30 | CYP4F11 or CYP4F22 or CYP4F2 or CYP4F8 or CYP4F3 | 9862787, 8244977
MAR01241 | 10,11-dihydro-20-trihydroxy-LTB4 ⇌ 20-COOH-10,11-dihydro-LTB4 + H+ + H2O | cytosol | - | - | -
MAR01244 | 20-COOH-10,11-dihydro-LTB4 + NADP+ → 20-COOH-LTB4 + H+ + NADPH | cytosol | 1.1.1.184 | DHRS4 or CBR1 or CBR3 | 9862787, 8847485
MAR01132 | 20-COOH-LTB4 + 2 H+ + NADH ⇌ 20-oxo-LTB4 + H2O + NAD+ | cytosol | 1.2.1.3 | ALDH3A2 or ALDH2 or ALDH1B1 or ALDH9A1 or ALDH7A1 | 9799565, 9862787, 11368003
MAR01129 | 20-OH-LTB4 + NAD+ ⇌ 20-oxo-LTB4 + H+ + NADH | cytosol | 1.1.1.1 | ADHFE1 or ADH6 or ADH1A or ADH7 or ADH1B or ADH5 or ADH4 or ADH1C | 9862787, 11368003, 9799565
MAR01248 | 20-COOH-LTB4 + ATP + CoA → 20-CoA-20-oxo-LTB4 + AMP + PPi | cytosol | 6.2.1.3 | ACSL4 or ACSBG1 or ACSL3 or ACSBG2 or SLC27A2 or ACSL1 or ACSL6 or ACSL5 or MEIKIN | 9784915 Closed in the default model.
MAR01263 | 10,11-dihydro-LTB4-CoA + AMP + PPi ⇌ 10,11-dihydro-LTB4 + ATP + CoA | cytosol | 6.2.1.3 | ACSL4 or ACSBG1 or ACSL3 or ACSBG2 or SLC27A2 or ACSL1 or ACSL6 or ACSL5 or MEIKIN | 9784915
MAR01280 | 10,11-dihydro-12-epi-LTB4 + NADP+ ⇌ 10,11-dihydro-12-oxo-LTB4 + H+ + NADPH | cytosol | 1.1.1.184 | DHRS4 or CBR1 or CBR3 | -
MAR01126 | H+ + leukotriene B4 + NADPH + O2 → 20-OH-LTB4 + H2O + NADP+ | cytosol | 1.14.13.30 | CYP4F11 or CYP4F22 or CYP4F2 or CYP4F8 or CYP4F3 | -
MAR01137 | 20-OH-LTB4 + H+ + NADPH + O2 → 20-dihydroxy-LTB4 + H2O + NADP+ | cytosol | 1.14.13.30 | CYP4F11 or CYP4F22 or CYP4F2 or CYP4F8 or CYP4F3 | 9799565, 9862787, 11368003
MAR01139 | 20-dihydroxy-LTB4 + H+ + NADPH + O2 → 20-trihydroxy-LTB4 + H2O + NADP+ | cytosol | 1.14.13.30 | CYP4F11 or CYP4F22 or CYP4F2 or CYP4F8 or CYP4F3 | 9799565, 9862787, 11368003
MAR01081 | GSH + leukotriene A4 → leukotriene C4 | cytosol | 4.4.1.20 | LTC4S | 8052639, 7937884
MAR04796 | H2O + leukotriene C4 → glutamate + LTD4 | cytosol | 2.3.2.2 | GGT5 or GGT1 or GGTLC2 or GGT7 or GGT2P or GGT6 or GGTLC3 | 1968061 Closed in the default model.
MAR01092 | H2O + leukotriene A4 → 12-epi-LTB4 | cytosol | - | - | -
MAR01096 | H+ + leukotriene A4 + NADPH + O2 → 5,6-epoxytetraene + H2O + NADP+ | nucleus | 1.13.11.31, 1.13.11.34 | ALOX5 or ALOX12 | 10224163, 9870464, 11323741
MAR01098 | 13,14-dihydro-15-oxo-lipoxin A4 + NADP+ ⇌ 15-oxo-lipoxin A4 + H+ + NADPH | cytosol | 1.1.1.- | HSD17B14 or HSD3B7 or DHRS2 or HTATIP2 or RDH10 or MDH1B or RDH12 or CBR4 or CTBP1 or RDH13 or BDH2 or HSD11B1L or SDR9C7 or SDR16C5 or HSD11B2 or SDR42E2 or SDR42E1 or WWOX or AKR1C1 or ADH5 or AKR1B10 or HSD17B11 or AKR1C4 or HSD17B8 or AKR1B15 or RDH14 | 10837478
MAR01097 | 15-oxo-lipoxin A4 + H+ + NADH ⇌ lipoxin A4 + NAD+ | cytosol | 1.1.1.141 | HPGD | -
MAR01099 | 13,14-dihydro-15-oxo-lipoxin A4 + H+ + NADPH ⇌ 13,14-dihydro-lipoxin A4 + NADP+ | cytosol | 1.1.1.141 | HPGD | -
MAR01101 | leukotriene B4 + NAD+ → 12-keto-LTB4 + H+ + NADH | mitochondria | 1.1.1.184 | DHRS4 or CBR1 or CBR3 | 9862787, 11368003, 9799565
MAR01120 | 12-keto-LTB4 + GSH ⇌ 12-oxo-c-LTB3 | mitochondria | 2.5.1.18 | MGST1 or GSTO2 or GSTP1 or MGST2 or GSTT2 or GSTZ1 or GSTT2B or GSTM1 or GSTM5 or GSTM3 or MGST3 or PTGES or GSTO1 or HPGDS or GSTM4 or GSTA4 or GSTA3 or GSTA5 or GSTK1 or GSTM2 or GSTA1 or GSTA2 | 8244977
MAR01124 | 10,11-dihydro-12R-hydroxy-LTC4 + NADP+ ⇌ 12-oxo-c-LTB3 + H+ + NADPH | mitochondria | 1.1.1.184 | DHRS4 or CBR1 or CBR3 | 8244977
MAR01229 | 12-keto-LTB4 + H+ + NADH → 10,11-dihydro-12-oxo-LTB4 + NAD+ | mitochondria | 1.3.1.- | PTGR1 or HSD17B12 or TECRL | 9862787, 8244977
MAR01232 | 10,11-dihydro-12-oxo-LTB4 + H+ + NADPH → 10,11-dihydro-LTB4 + NADP+ | mitochondria | 1.1.1.184 | DHRS4 or CBR1 or CBR3 | 9862787, 8244977
MAR01264 | 10,11-dihydro-LTB4-CoA + AMP + PPi ⇌ 10,11-dihydro-LTB4 + ATP + CoA | mitochondria | 6.2.1.3 | ACSL4 or ACSBG1 or ACSL3 or ACSBG2 or SLC27A2 or ACSL1 or ACSL6 or ACSL5 or MEIKIN | 9784915
MAR01281 | 10,11-dihydro-12-epi-LTB4 + NADP+ ⇌ 10,11-dihydro-12-oxo-LTB4 + H+ + NADPH | mitochondria | 1.1.1.184 | DHRS4 or CBR1 or CBR3 | -
MAR01102 | leukotriene B4 + NADP+ → 12-keto-LTB4 + H+ + NADPH | mitochondria | 1.1.1.184 | DHRS4 or CBR1 or CBR3 | 7929234, 1326548
MAR01103 | leukotriene B4 + NAD+ → 12-keto-LTB4 + H+ + NADH | endoplasmic reticulum | 1.1.1.184 | DHRS4 or CBR1 or CBR3 | 9862787, 11368003, 9799565
MAR01108 | 12-keto-LTB4 + H+ + NADPH + O2 → 12-oxo-20-hydroxy-LTB4 + H2O + NADP+ | endoplasmic reticulum | 1.14.13.30 | CYP4F11 or CYP4F22 or CYP4F2 or CYP4F8 or CYP4F3 | 9799565, 9862787, 11368003
MAR01110 | 12-oxo-20-hydroxy-LTB4 + H+ + NADPH + O2 → 12-oxo-20-dihydroxy-LTB4 + H2O + NADP+ | endoplasmic reticulum | 1.14.13.30 | CYP4F11 or CYP4F22 or CYP4F2 or CYP4F8 or CYP4F3 | 9799565, 9862787, 11368003
MAR01112 | 12-oxo-20-dihydroxy-LTB4 + H+ + NADPH + O2 → 12-oxo-20-trihydroxy-LTB4 + H2O + NADP+ | endoplasmic reticulum | 1.14.13.30 | CYP4F11 or CYP4F22 or CYP4F2 or CYP4F8 or CYP4F3 | 9799565, 9862787, 11368003
MAR01115 | 12-oxo-20-carboxy-LTB4 + H+ + H2O ⇌ 12-oxo-20-trihydroxy-LTB4 | endoplasmic reticulum | - | - | 9799565, 9862787, 11368003
MAR01121 | 12-keto-LTB4 + GSH ⇌ 12-oxo-c-LTB3 | endoplasmic reticulum | 2.5.1.18 | MGST1 or GSTO2 or GSTP1 or MGST2 or GSTT2 or GSTZ1 or GSTT2B or GSTM1 or GSTM5 or GSTM3 or MGST3 or PTGES or GSTO1 or HPGDS or GSTM4 or GSTA4 or GSTA3 or GSTA5 or GSTK1 or GSTM2 or GSTA1 or GSTA2 | 8244977
MAR01105 | leukotriene B4 + NADP+ → 12-keto-LTB4 + H+ + NADPH | peroxisome | 1.1.1.184 | DHRS4 or CBR1 or CBR3 | 7929234, 1326548
MAR01122 | 12-keto-LTB4 + GSH ⇌ 12-oxo-c-LTB3 | peroxisome | 2.5.1.18 | MGST1 or GSTO2 or GSTP1 or MGST2 or GSTT2 or GSTZ1 or GSTT2B or GSTM1 or GSTM5 or GSTM3 or MGST3 or PTGES or GSTO1 or HPGDS or GSTM4 or GSTA4 or GSTA3 or GSTA5 or GSTK1 or GSTM2 or GSTA1 or GSTA2 | 8244977
MAR01125 | 10,11-dihydro-12R-hydroxy-LTC4 + NADP+ ⇌ 12-oxo-c-LTB3 + H+ + NADPH | peroxisome | 1.1.1.184 | DHRS4 or CBR1 or CBR3 | 8244977
MAR01230 | 12-keto-LTB4 + H+ + NADH → 10,11-dihydro-12-oxo-LTB4 + NAD+ | peroxisome | 1.3.1.- | PTGR1 or HSD17B12 or TECRL | 9862787, 8244977
MAR01233 | 10,11-dihydro-12-oxo-LTB4 + H+ + NADPH → 10,11-dihydro-LTB4 + NADP+ | peroxisome | 1.1.1.184 | DHRS4 or CBR1 or CBR3 | 9862787, 8244977
MAR01266 | 10,11-dihydro-LTB4-CoA + AMP + PPi ⇌ 10,11-dihydro-LTB4 + ATP + CoA | peroxisome | 6.2.1.3 | ACSL4 or ACSBG1 or ACSL3 or ACSBG2 or SLC27A2 or ACSL1 or ACSL6 or ACSL5 or MEIKIN | 9784915
MAR01282 | 10,11-dihydro-12-epi-LTB4 + NADP+ ⇌ 10,11-dihydro-12-oxo-LTB4 + H+ + NADPH | peroxisome | 1.1.1.184 | DHRS4 or CBR1 or CBR3 | -
MAR01106 | leukotriene B4 + NAD+ → 12-keto-LTB4 + H+ + NADH | peroxisome | 1.1.1.184 | DHRS4 or CBR1 or CBR3 | 9862787, 11368003, 9799565
MAR01116 | 12-oxo-10,11-dihydro-20-COOH-LTB4 + NADP+ ⇌ 12-oxo-20-carboxy-LTB4 + H+ + NADPH | cytosol | 1.1.1.184 | DHRS4 or CBR1 or CBR3 | 8244977, 9862787
MAR01117 | 12-oxo-10,11-dihydro-20-COOH-LTB4 + NADP+ ⇌ 12-oxo-20-carboxy-LTB4 + H+ + NADPH | endoplasmic reticulum | 1.1.1.184 | DHRS4 or CBR1 or CBR3 | 8244977, 9862787
MAR01127 | H+ + leukotriene B4 + NADPH + O2 → 20-OH-LTB4 + H2O + NADP+ | mitochondria | 1.14.13.30 | CYP4F11 or CYP4F22 or CYP4F2 or CYP4F8 or CYP4F3 | -
MAR01130 | 20-OH-LTB4 + NAD+ ⇌ 20-oxo-LTB4 + H+ + NADH | mitochondria | 1.1.1.1 | ADHFE1 or ADH6 or ADH1A or ADH7 or ADH1B or ADH5 or ADH4 or ADH1C | 9862787, 11368003, 9799565
MAR01133 | 20-COOH-LTB4 + 2 H+ + NADH ⇌ 20-oxo-LTB4 + H2O + NAD+ | mitochondria | 1.2.1.3 | ALDH3A2 or ALDH2 or ALDH1B1 or ALDH9A1 or ALDH7A1 | 9799565, 9862787, 11368003
MAR01128 | H+ + leukotriene B4 + NADPH + O2 → 20-OH-LTB4 + H2O + NADP+ | endoplasmic reticulum | 1.14.13.30 | CYP4F11 or CYP4F22 or CYP4F2 or CYP4F8 or CYP4F3 | - Closed in the default model.
MAR01131 | 20-OH-LTB4 + NAD+ ⇌ 20-oxo-LTB4 + H+ + NADH | endoplasmic reticulum | 1.1.1.1 | ADHFE1 or ADH6 or ADH1A or ADH7 or ADH1B or ADH5 or ADH4 or ADH1C | 9862787, 11368003, 9799565
MAR01134 | 20-COOH-LTB4 + 2 H+ + NADH ⇌ 20-oxo-LTB4 + H2O + NAD+ | endoplasmic reticulum | 1.2.1.3 | ALDH3A2 or ALDH2 or ALDH1B1 or ALDH9A1 or ALDH7A1 | 9799565, 9862787, 11368003
MAR01138 | 20-OH-LTB4 + H+ + NADPH + O2 → 20-dihydroxy-LTB4 + H2O + NADP+ | endoplasmic reticulum | 1.14.13.30 | CYP4F11 or CYP4F22 or CYP4F2 or CYP4F8 or CYP4F3 | 9799565, 9862787, 11368003 Closed in the default model.
MAR01136 | 20-dihydroxy-LTB4 → 20-oxo-LTB4 + H2O | endoplasmic reticulum | - | - | 9799565, 9862787, 11368003 Closed in the default model.
MAR01140 | 20-dihydroxy-LTB4 + H+ + NADPH + O2 → 20-trihydroxy-LTB4 + H2O + NADP+ | endoplasmic reticulum | 1.14.13.30 | CYP4F11 or CYP4F22 or CYP4F2 or CYP4F8 or CYP4F3 | 9799565, 9862787, 11368003 Closed in the default model.
MAR01142 | 20-COOH-LTB4 + H+ + H2O → 20-trihydroxy-LTB4 | endoplasmic reticulum | - | - | 9799565, 9862787, 11368003 Closed in the default model.
MAR01146 | 5-oxo-6-trans-LTB4 + H+ + NADPH ⇌ 6-trans-LTB4 + NADP+ | cytosol | 1.1.1.184 | DHRS4 or CBR1 or CBR3 | 9694844
MAR01147 | 5-oxo-6-trans-LTB4 + H+ + NADPH ⇌ 6-trans-LTB4 + NADP+ | mitochondria | 1.1.1.184 | DHRS4 or CBR1 or CBR3 | 9694844
MAR01148 | 5-oxo-6-trans-LTB4 + H+ + NADPH ⇌ 6-trans-LTB4 + NADP+ | peroxisome | 1.1.1.184 | DHRS4 or CBR1 or CBR3 | 9694844
MAR01149 | 5-oxo-6-trans-LTB4 + H+ + NADPH ⇌ 6,7-dihydro-5-oxo-LTB4 + NADP+ | cytosol | - | CYP3A43 or CYP2D6 or CYP3A5 or CYP2C18 or CYP2E1 or CYP2J2 or CYP19A1 or CYP1B1 or CYP2C9 or CYP2C8 or CYP1A1 or CYP1A2 or CYP4B1 or CYP2U1 or CYP3A4 or CYP3A7 or CYP2S1 or CYP4F11 or CYP4Z1 or CYP4F12 or CYP4X1 or CYP4F8 or CYP2B6 or CYP2F1 or CYP2A13 or CYP2A7 or CYP2A6 or CYP3A7-CYP3A51P | -
MAR01153 | 6,7-dihydro-5-oxo-LTB4 + H+ + NADPH ⇌ 6,7-dihydro-LTB4 + NADP+ | cytosol | 1.14.14.1 | CYP3A43 or CYP2D6 or CYP3A5 or CYP2C18 or CYP2E1 or CYP2J2 or CYP19A1 or CYP1B1 or CYP2C9 or CYP2C8 or CYP1A1 or CYP1A2 or CYP4B1 or CYP2U1 or CYP3A4 or CYP3A7 or CYP2C19 or CYP2S1 or CYP4F11 or CYP4Z1 or CYP4F12 or CYP4X1 or CYP4F8 or CYP2B6 or CYP2F1 or CYP2A13 or CYP2A7 or CYP2A6 or CYP3A7-CYP3A51P | 9694844
MAR01157 | 5-oxo-12(R)-hydroxy-eicosa-(8E,10E,14Z)-trienoyl-CoA + AMP + PPi ⇌ 6,7-dihydro-5-oxo-LTB4 + ATP + CoA | cytosol | 6.2.1.3 | ACSL4 or ACSBG1 or ACSL3 or ACSBG2 or SLC27A2 or ACSL1 or ACSL6 or ACSL5 or MEIKIN | 9784915
MAR01150 | 5-oxo-6-trans-LTB4 + H+ + NADPH ⇌ 6,7-dihydro-5-oxo-LTB4 + NADP+ | mitochondria | - | CYP3A43 or CYP2D6 or CYP3A5 or CYP2C18 or CYP2E1 or CYP2J2 or CYP19A1 or CYP1B1 or CYP2C9 or CYP2C8 or CYP1A1 or CYP1A2 or CYP4B1 or CYP2U1 or CYP3A4 or CYP3A7 or CYP2S1 or CYP4F11 or CYP4Z1 or CYP4F12 or CYP4X1 or CYP4F8 or CYP2B6 or CYP2F1 or CYP2A13 or CYP2A7 or CYP2A6 or CYP3A7-CYP3A51P | -
MAR01154 | 6,7-dihydro-5-oxo-LTB4 + H+ + NADPH ⇌ 6,7-dihydro-LTB4 + NADP+ | mitochondria | 1.14.14.1 | CYP3A43 or CYP2D6 or CYP3A5 or CYP2C18 or CYP2E1 or CYP2J2 or CYP19A1 or CYP1B1 or CYP2C9 or CYP2C8 or CYP1A1 or CYP1A2 or CYP4B1 or CYP2U1 or CYP3A4 or CYP3A7 or CYP2C19 or CYP2S1 or CYP4F11 or CYP4Z1 or CYP4F12 or CYP4X1 or CYP4F8 or CYP2B6 or CYP2F1 or CYP2A13 or CYP2A7 or CYP2A6 or CYP3A7-CYP3A51P | 9694844
MAR01151 | 5-oxo-6-trans-LTB4 + H+ + NADPH ⇌ 6,7-dihydro-5-oxo-LTB4 + NADP+ | endoplasmic reticulum | - | CYP3A43 or CYP2D6 or CYP3A5 or CYP2C18 or CYP2E1 or CYP2J2 or CYP19A1 or CYP1B1 or CYP2C9 or CYP2C8 or CYP1A1 or CYP1A2 or CYP4B1 or CYP2U1 or CYP3A4 or CYP3A7 or CYP2S1 or CYP4F11 or CYP4Z1 or CYP4F12 or CYP4X1 or CYP4F8 or CYP2B6 or CYP2F1 or CYP2A13 or CYP2A7 or CYP2A6 or CYP3A7-CYP3A51P | -
MAR01155 | 6,7-dihydro-5-oxo-LTB4 + H+ + NADPH ⇌ 6,7-dihydro-LTB4 + NADP+ | endoplasmic reticulum | 1.14.14.1 | CYP3A43 or CYP2D6 or CYP3A5 or CYP2C18 or CYP2E1 or CYP2J2 or CYP19A1 or CYP1B1 or CYP2C9 or CYP2C8 or CYP1A1 or CYP1A2 or CYP4B1 or CYP2U1 or CYP3A4 or CYP3A7 or CYP2C19 or CYP2S1 or CYP4F11 or CYP4Z1 or CYP4F12 or CYP4X1 or CYP4F8 or CYP2B6 or CYP2F1 or CYP2A13 or CYP2A7 or CYP2A6 or CYP3A7-CYP3A51P | 9694844
MAR01152 | 5-oxo-6-trans-LTB4 + H+ + NADPH ⇌ 6,7-dihydro-5-oxo-LTB4 + NADP+ | peroxisome | - | CYP3A43 or CYP2D6 or CYP3A5 or CYP2C18 or CYP2E1 or CYP2J2 or CYP19A1 or CYP1B1 or CYP2C9 or CYP2C8 or CYP1A1 or CYP1A2 or CYP4B1 or CYP2U1 or CYP3A4 or CYP3A7 or CYP2S1 or CYP4F11 or CYP4Z1 or CYP4F12 or CYP4X1 or CYP4F8 or CYP2B6 or CYP2F1 or CYP2A13 or CYP2A7 or CYP2A6 or CYP3A7-CYP3A51P | -
MAR01156 | 6,7-dihydro-5-oxo-LTB4 + H+ + NADPH ⇌ 6,7-dihydro-LTB4 + NADP+ | peroxisome | 1.14.14.1 | CYP3A43 or CYP2D6 or CYP3A5 or CYP2C18 or CYP2E1 or CYP2J2 or CYP19A1 or CYP1B1 or CYP2C9 or CYP2C8 or CYP1A1 or CYP1A2 or CYP4B1 or CYP2U1 or CYP3A4 or CYP3A7 or CYP2C19 or CYP2S1 or CYP4F11 or CYP4Z1 or CYP4F12 or CYP4X1 or CYP4F8 or CYP2B6 or CYP2F1 or CYP2A13 or CYP2A7 or CYP2A6 or CYP3A7-CYP3A51P | 9694844
MAR01160 | 5-oxo-12(R)-hydroxy-eicosa-(8E,10E,14Z)-trienoyl-CoA + AMP + PPi ⇌ 6,7-dihydro-5-oxo-LTB4 + ATP + CoA | peroxisome | 6.2.1.3 | ACSL4 or ACSBG1 or ACSL3 or ACSBG2 or SLC27A2 or ACSL1 or ACSL6 or ACSL5 or MEIKIN | 9784915
MAR01158 | 5-oxo-12(R)-hydroxy-eicosa-(8E,10E,14Z)-trienoyl-CoA + AMP + PPi → 6,7-dihydro-5-oxo-LTB4 + ATP + CoA | mitochondria | 6.2.1.3 | ACSL4 or ACSBG1 or ACSL3 or ACSBG2 or SLC27A2 or ACSL1 or ACSL6 or ACSL5 or MEIKIN | 9784915 Closed in the default model.
MAR01159 | 5-oxo-12(R)-hydroxy-eicosa-(8E,10E,14Z)-trienoyl-CoA + AMP + PPi → 6,7-dihydro-5-oxo-LTB4 + ATP + CoA | endoplasmic reticulum | 6.2.1.3 | ACSL4 or ACSBG1 or ACSL3 or ACSBG2 or SLC27A2 or ACSL1 or ACSL6 or ACSL5 or MEIKIN | 9784915 Closed in the default model.
MAR01161 | 5-oxo-12(R)-hydroxy-eicosa-(8E,10E,14Z)-trienoyl-CoA + O2 → 5-oxo-12(R)-hydroxy-eicosa-(2E,8E,10E,14Z)-tetraenoyl-CoA + H2O2 | mitochondria | 1.3.3.6 | ACOX3 or ACOX1 | 7649996
MAR01163 | 5-oxo-12(R)-hydroxy-eicosa-(2E,8E,10E,14Z)-tetraenoyl-CoA + H2O → 3(S),12(R)-dihydroxy-5-oxo-eicosa-(8E,10E,14Z)-trienoyl-CoA | mitochondria | 4.2.1.17 | HADHA and EHHADH and ECHS1 | 7649996
MAR01165 | 3(S),12(R)-dihydroxy-5-oxo-eicosa-(8E,10E,14Z)-trienoyl-CoA + NAD+ → 3,5-dioxo-12(R)-hydroxy-eicosa-(8E,10E,14Z)-trienoyl-CoA + H+ + NADH | mitochondria | 1.1.1.35, 1.1.1.211 | HSD17B10 and HADHA and HADH | 7649996
MAR01167 | 3,5-dioxo-12(R)-hydroxy-eicosa-(8E,10E,14Z)-trienoyl-CoA + CoA → 3-oxo-10(R)-hydroxy-octadeca-(6E,8E,12Z)-trienoyl-CoA + acetyl-CoA | mitochondria | 2.3.1.16, 1.1.1.211 | HADHA and HADHB and ACAA2 | 7649996
MAR01170 | 3-oxo-10(R)-hydroxy-octadeca-(6E,8E,12Z)-trienoyl-CoA + H2O → 3-oxo-10(R)-hydroxy-octadeca-(6E,8E,12Z)-trienoate + CoA + H+ | mitochondria | 3.1.2.2 | ACOT7 or ACOT2 or BAAT or ACOT4 or ACOT1 or ACOT6 | 11673457
MAR01162 | 5-oxo-12(R)-hydroxy-eicosa-(8E,10E,14Z)-trienoyl-CoA + O2 → 5-oxo-12(R)-hydroxy-eicosa-(2E,8E,10E,14Z)-tetraenoyl-CoA + H2O2 | peroxisome | 1.3.3.6 | ACOX3 or ACOX1 | 7649996
MAR01164 | 5-oxo-12(R)-hydroxy-eicosa-(2E,8E,10E,14Z)-tetraenoyl-CoA + H2O → 3(S),12(R)-dihydroxy-5-oxo-eicosa-(8E,10E,14Z)-trienoyl-CoA | peroxisome | 4.2.1.17 | HADHA and EHHADH and ECI1 and ECI2 | 7649996
MAR01166 | 3(S),12(R)-dihydroxy-5-oxo-eicosa-(8E,10E,14Z)-trienoyl-CoA + NAD+ → 3,5-dioxo-12(R)-hydroxy-eicosa-(8E,10E,14Z)-trienoyl-CoA + H+ + NADH | peroxisome | 1.1.1.35, 1.1.1.211 | ACAA1 and EHHADH and HSD17B4 | 7649996
MAR01168 | 3,5-dioxo-12(R)-hydroxy-eicosa-(8E,10E,14Z)-trienoyl-CoA + CoA → 3-oxo-10(R)-hydroxy-octadeca-(6E,8E,12Z)-trienoyl-CoA + acetyl-CoA | peroxisome | 2.3.1.16 | ACAA1 and MYO5B | 7649996
MAR01171 | 3-oxo-10(R)-hydroxy-octadeca-(6E,8E,12Z)-trienoyl-CoA + H2O → 3-oxo-10(R)-hydroxy-octadeca-(6E,8E,12Z)-trienoate + CoA + H+ | peroxisome | 3.1.2.2 | ACOT7 or ACOT2 or BAAT or ACOT4 or ACOT1 or ACOT6 | 11673457
MAR01186 | 5-oxo-(6E)-12-epi-LTB4 ⇌ 5-oxo-12-HETE | cytosol | - | - | 1326548, 7929234
MAR01190 | 5-oxo-(6E)-12-epi-LTB4 + H+ + NADPH ⇌ 6-trans-12-epi-LTB4 + NADP+ | cytosol | 1.1.1.184 | DHRS4 or CBR1 or CBR3 | 9694844
MAR01191 | 5-oxo-(6E)-12-epi-LTB4 + H+ + NADPH ⇌ 6-trans-12-epi-LTB4 + NADP+ | mitochondria | 1.1.1.184 | DHRS4 or CBR1 or CBR3 | 9694844
MAR01192 | 5-oxo-(6E)-12-epi-LTB4 + H+ + NADPH ⇌ 6-trans-12-epi-LTB4 + NADP+ | peroxisome | 1.1.1.184 | DHRS4 or CBR1 or CBR3 | 9694844
MAR01193 | 5-oxo-(6E)-12-epi-LTB4 + H+ + NADPH ⇌ 6,7-dihydro-5-oxo-12-epi-LTB4 + NADP+ | cytosol | 1.14.14.1 | CYP3A43 or CYP2D6 or CYP3A5 or CYP2C18 or CYP2E1 or CYP2J2 or CYP19A1 or CYP1B1 or CYP2C9 or CYP2C8 or CYP1A1 or CYP1A2 or CYP4B1 or CYP2U1 or CYP3A4 or CYP3A7 or CYP2C19 or CYP2S1 or CYP4F11 or CYP4Z1 or CYP4F12 or CYP4X1 or CYP4F8 or CYP2B6 or CYP2F1 or CYP2A13 or CYP2A7 or CYP2A6 or CYP3A7-CYP3A51P | 9694844
MAR01197 | 6,7-dihydro-12-epi-LTB4 + NADP+ ⇌ 6,7-dihydro-5-oxo-12-epi-LTB4 + H+ + NADPH | cytosol | - | - | -
MAR01200 | 5-oxo-12(S)-hydroxy-eicosa-(8E,10E,14Z)-trienoyl-CoA + AMP + PPi ⇌ 6,7-dihydro-5-oxo-12-epi-LTB4 + ATP + CoA | cytosol | 6.2.1.3 | ACSL4 or ACSBG1 or ACSL3 or ACSBG2 or SLC27A2 or ACSL1 or ACSL6 or ACSL5 or MEIKIN | 9784915
MAR01194 | 5-oxo-(6E)-12-epi-LTB4 + H+ + NADPH ⇌ 6,7-dihydro-5-oxo-12-epi-LTB4 + NADP+ | mitochondria | 1.14.14.1 | CYP3A43 or CYP2D6 or CYP3A5 or CYP2C18 or CYP2E1 or CYP2J2 or CYP19A1 or CYP1B1 or CYP2C9 or CYP2C8 or CYP1A1 or CYP1A2 or CYP4B1 or CYP2U1 or CYP3A4 or CYP3A7 or CYP2C19 or CYP2S1 or CYP4F11 or CYP4Z1 or CYP4F12 or CYP4X1 or CYP4F8 or CYP2B6 or CYP2F1 or CYP2A13 or CYP2A7 or CYP2A6 or CYP3A7-CYP3A51P | 9694844
MAR01198 | 6,7-dihydro-12-epi-LTB4 + NADP+ ⇌ 6,7-dihydro-5-oxo-12-epi-LTB4 + H+ + NADPH | mitochondria | - | - | -
MAR01201 | 5-oxo-12(S)-hydroxy-eicosa-(8E,10E,14Z)-trienoyl-CoA + AMP + PPi ⇌ 6,7-dihydro-5-oxo-12-epi-LTB4 + ATP + CoA | mitochondria | 6.2.1.3 | ACSL4 or ACSBG1 or ACSL3 or ACSBG2 or SLC27A2 or ACSL1 or ACSL6 or ACSL5 or MEIKIN | 9784915
MAR01195 | 5-oxo-(6E)-12-epi-LTB4 + H+ + NADPH ⇌ 6,7-dihydro-5-oxo-12-epi-LTB4 + NADP+ | endoplasmic reticulum | 1.14.14.1 | CYP3A43 or CYP2D6 or CYP3A5 or CYP2C18 or CYP2E1 or CYP2J2 or CYP19A1 or CYP1B1 or CYP2C9 or CYP2C8 or CYP1A1 or CYP1A2 or CYP4B1 or CYP2U1 or CYP3A4 or CYP3A7 or CYP2C19 or CYP2S1 or CYP4F11 or CYP4Z1 or CYP4F12 or CYP4X1 or CYP4F8 or CYP2B6 or CYP2F1 or CYP2A13 or CYP2A7 or CYP2A6 or CYP3A7-CYP3A51P | 9694844
MAR01202 | 5-oxo-12(S)-hydroxy-eicosa-(8E,10E,14Z)-trienoyl-CoA + AMP + PPi ⇌ 6,7-dihydro-5-oxo-12-epi-LTB4 + ATP + CoA | endoplasmic reticulum | 6.2.1.3 | ACSL4 or ACSBG1 or ACSL3 or ACSBG2 or SLC27A2 or ACSL1 or ACSL6 or ACSL5 or MEIKIN | 9784915
MAR01196 | 5-oxo-(6E)-12-epi-LTB4 + H+ + NADPH ⇌ 6,7-dihydro-5-oxo-12-epi-LTB4 + NADP+ | peroxisome | 1.14.14.1 | CYP3A43 or CYP2D6 or CYP3A5 or CYP2C18 or CYP2E1 or CYP2J2 or CYP19A1 or CYP1B1 or CYP2C9 or CYP2C8 or CYP1A1 or CYP1A2 or CYP4B1 or CYP2U1 or CYP3A4 or CYP3A7 or CYP2C19 or CYP2S1 or CYP4F11 or CYP4Z1 or CYP4F12 or CYP4X1 or CYP4F8 or CYP2B6 or CYP2F1 or CYP2A13 or CYP2A7 or CYP2A6 or CYP3A7-CYP3A51P | 9694844
MAR01199 | 6,7-dihydro-12-epi-LTB4 + NADP+ ⇌ 6,7-dihydro-5-oxo-12-epi-LTB4 + H+ + NADPH | peroxisome | - | - | -
MAR01203 | 5-oxo-12(S)-hydroxy-eicosa-(8E,10E,14Z)-trienoyl-CoA + AMP + PPi ⇌ 6,7-dihydro-5-oxo-12-epi-LTB4 + ATP + CoA | peroxisome | 6.2.1.3 | ACSL4 or ACSBG1 or ACSL3 or ACSBG2 or SLC27A2 or ACSL1 or ACSL6 or ACSL5 or MEIKIN | 9784915
MAR01204 | 5-oxo-12(S)-hydroxy-eicosa-(8E,10E,14Z)-trienoyl-CoA + O2 → 5-oxo-12(S)-hydroxy-eicosa-(2E,8E,10E,14Z)-tetraenoyl-CoA + H2O2 | mitochondria | 1.3.3.6 | ACOX3 or ACOX1 | 7649996
MAR01206 | 5-oxo-12(S)-hydroxy-eicosa-(2E,8E,10E,14Z)-tetraenoyl-CoA + H2O → 3(S),12(S)-dihydroxy-5-oxo-eicosa-(8E,10E,14Z)-trienoyl-CoA | mitochondria | 4.2.1.17 | HADHA and EHHADH and ECHS1 | 7649996
MAR01208 | 3(S),12(S)-dihydroxy-5-oxo-eicosa-(8E,10E,14Z)-trienoyl-CoA + NAD+ → 3,5-dioxo-12(S)-hydroxy-eicosa-(8E,10E,14Z)-trienoyl-CoA + H+ + NADH | mitochondria | 1.1.1.35, 1.1.1.211 | HSD17B10 and HADHA and HADH | 7649996
MAR01210 | 3,5-dioxo-12(S)-hydroxy-eicosa-(8E,10E,14Z)-trienoyl-CoA + CoA → 3-oxo-10(S)-hydroxy-octadeca-(6E,8E,12Z)-trienoyl-CoA + acetyl-CoA | mitochondria | 2.3.1.16, 1.1.1.211 | HADHA and HADHB and ACAA2 | 7649996
MAR01212 | 3-oxo-10(S)-hydroxy-octadeca-(6E,8E,12Z)-trienoyl-CoA + H2O → 3-oxo-10(S)-hydroxy-octadeca-(6E,8E,12Z)-trienoate + CoA + H+ | mitochondria | 3.1.2.2 | ACOT7 or ACOT2 or BAAT or ACOT4 or ACOT1 or ACOT6 | 11673457
MAR01205 | 5-oxo-12(S)-hydroxy-eicosa-(8E,10E,14Z)-trienoyl-CoA + O2 → 5-oxo-12(S)-hydroxy-eicosa-(2E,8E,10E,14Z)-tetraenoyl-CoA + H2O2 | peroxisome | 1.3.3.6 | ACOX3 or ACOX1 | 7649996
MAR01207 | 5-oxo-12(S)-hydroxy-eicosa-(2E,8E,10E,14Z)-tetraenoyl-CoA + H2O → 3(S),12(S)-dihydroxy-5-oxo-eicosa-(8E,10E,14Z)-trienoyl-CoA | peroxisome | 4.2.1.17 | HADHA and EHHADH and ECI1 and ECI2 | 7649996
MAR01209 | 3(S),12(S)-dihydroxy-5-oxo-eicosa-(8E,10E,14Z)-trienoyl-CoA + NAD+ → 3,5-dioxo-12(S)-hydroxy-eicosa-(8E,10E,14Z)-trienoyl-CoA + H+ + NADH | peroxisome | 1.1.1.35, 1.1.1.211 | ACAA1 and EHHADH and HSD17B4 | 7649996
MAR01211 | 3,5-dioxo-12(S)-hydroxy-eicosa-(8E,10E,14Z)-trienoyl-CoA + CoA → 3-oxo-10(S)-hydroxy-octadeca-(6E,8E,12Z)-trienoyl-CoA + acetyl-CoA | peroxisome | 2.3.1.16 | ACAA1 and MYO5B | 7649996
MAR01213 | 3-oxo-10(S)-hydroxy-octadeca-(6E,8E,12Z)-trienoyl-CoA + H2O → 3-oxo-10(S)-hydroxy-octadeca-(6E,8E,12Z)-trienoate + CoA + H+ | peroxisome | 3.1.2.2 | ACOT7 or ACOT2 or BAAT or ACOT4 or ACOT1 or ACOT6 | 11673457
MAR01245 | 20-COOH-10,11-dihydro-LTB4 + NADP+ → 20-COOH-LTB4 + H+ + NADPH | mitochondria | 1.1.1.184 | DHRS4 or CBR1 or CBR3 | 9862787, 8847485
MAR01247 | 20-COOH-LTB4 + CoA + FAD + H2O + NAD+ → 18-COOH-LTB4 + acetyl-CoA + FADH2 + H+ + NADH | mitochondria | - | - | -
MAR01249 | 20-COOH-LTB4 + ATP + CoA ⇌ 20-CoA-20-oxo-LTB4 + AMP + PPi | mitochondria | 6.2.1.3 | ACSL4 or ACSBG1 or ACSL3 or ACSBG2 or SLC27A2 or ACSL1 or ACSL6 or ACSL5 or MEIKIN | 9784915
MAR01253 | 20-CoA-20-oxo-LTB4 + O2 → (18E)-20-oxo-20-CoA-LTB4 + H2O2 | mitochondria | 1.3.3.6 | ACOX3 or ACOX1 | 12054595
MAR01255 | (18E)-20-oxo-20-CoA-LTB4 + H2O → 20-CoA-20-oxo-18r-hydroxy-LTB4 | mitochondria | 4.2.1.17 | HADHA and EHHADH and ECHS1 | 12054595
MAR01257 | 20-CoA-20-oxo-18r-hydroxy-LTB4 + NAD+ → 18,20-dioxo-20-CoA-LTB4 + H+ + NADH | mitochondria | 1.1.1.35, 1.1.1.211 | HSD17B10 and HADHA and HADH | 12054595
MAR01259 | 18,20-dioxo-20-CoA-LTB4 + CoA → 18-CoA-18-oxo-dinor-LTB4 + acetyl-CoA | mitochondria | 2.3.1.16, 1.1.1.211 | HADHA and HADHB and ACAA2 | 12054595
MAR01261 | 18-CoA-18-oxo-dinor-LTB4 + H2O → CoA + H+ + omega-carboxy-trinor-LTB4 | mitochondria | 3.1.2.2 | ACOT7 or ACOT2 or BAAT or ACOT4 or ACOT1 or ACOT6 | 11673457
MAR01246 | 20-COOH-10,11-dihydro-LTB4 + NADP+ → 20-COOH-LTB4 + H+ + NADPH | peroxisome | 1.1.1.184 | DHRS4 or CBR1 or CBR3 | 9862787, 8847485
MAR01251 | 20-COOH-LTB4 + ATP + CoA ⇌ 20-CoA-20-oxo-LTB4 + AMP + PPi | peroxisome | 6.2.1.3 | ACSL4 or ACSBG1 or ACSL3 or ACSBG2 or SLC27A2 or ACSL1 or ACSL6 or ACSL5 or MEIKIN | 9784915
MAR01254 | 20-CoA-20-oxo-LTB4 + O2 → (18E)-20-oxo-20-CoA-LTB4 + H2O2 | peroxisome | 1.3.3.6 | ACOX3 or ACOX1 | 12054595
MAR01256 | (18E)-20-oxo-20-CoA-LTB4 + H2O → 20-CoA-20-oxo-18r-hydroxy-LTB4 | peroxisome | 4.2.1.17 | HADHA and EHHADH and ECI1 and ECI2 | 12054595
MAR01258 | 20-CoA-20-oxo-18r-hydroxy-LTB4 + NAD+ → 18,20-dioxo-20-CoA-LTB4 + H+ + NADH | peroxisome | 1.1.1.35, 1.1.1.211 | ACAA1 and EHHADH and HSD17B4 | 12054595
MAR01260 | 18,20-dioxo-20-CoA-LTB4 + CoA → 18-CoA-18-oxo-dinor-LTB4 + acetyl-CoA | peroxisome | 2.3.1.16 | ACAA1 and MYO5B | 12054595
MAR01262 | 18-CoA-18-oxo-dinor-LTB4 + H2O → CoA + H+ + omega-carboxy-trinor-LTB4 | peroxisome | 3.1.2.2 | ACOT7 or ACOT2 or BAAT or ACOT4 or ACOT1 or ACOT6 | 11673457
MAR01250 | 20-COOH-LTB4 + ATP + CoA → 20-CoA-20-oxo-LTB4 + AMP + PPi | endoplasmic reticulum | 6.2.1.3 | ACSL4 or ACSBG1 or ACSL3 or ACSBG2 or SLC27A2 or ACSL1 or ACSL6 or ACSL5 or MEIKIN | 9784915 Closed in the default model.
MAR01265 | 10,11-dihydro-LTB4-CoA + AMP + PPi → 10,11-dihydro-LTB4 + ATP + CoA | endoplasmic reticulum | 6.2.1.3 | ACSL4 or ACSBG1 or ACSL3 or ACSBG2 or SLC27A2 or ACSL1 or ACSL6 or ACSL5 or MEIKIN | 9784915 Closed in the default model.
MAR01235 | 10,11-dihydro-LTB4 + H+ + NADPH + O2 → 20-OH-10,11-dihydro-LTB4 + H2O + NADP+ | endoplasmic reticulum | 1.14.13.30 | CYP4F11 or CYP4F22 or CYP4F2 or CYP4F8 or CYP4F3 | 9862787, 8244977 Closed in the default model.
MAR01237 | 20-OH-10,11-dihydro-LTB4 + H+ + NADPH + O2 → 10,11-dihydro-20-dihydroxy-LTB4 + H2O + NADP+ | endoplasmic reticulum | 1.14.13.30 | CYP4F11 or CYP4F22 or CYP4F2 or CYP4F8 or CYP4F3 | 9862787, 8244977 Closed in the default model.
MAR01239 | 10,11-dihydro-20-dihydroxy-LTB4 + H+ + NADPH + O2 → 10,11-dihydro-20-trihydroxy-LTB4 + H2O + NADP+ | endoplasmic reticulum | 1.14.13.30 | CYP4F11 or CYP4F22 or CYP4F2 or CYP4F8 or CYP4F3 | 9862787, 8244977 Closed in the default model.
MAR01270 | 10,11-dihydro-LTB4-CoA + O2 → 5(S),12(R)-dihydroxy-eicosa-2,8-trans-6,14-cis-tetraenoyl-CoA + H2O2 | mitochondria | 1.3.3.6 | ACOX3 or ACOX1 | 11368003, 9862787
MAR01272 | 5(S),12(R)-dihydroxy-eicosa-2,8-trans-6,14-cis-tetraenoyl-CoA + H2O → 3(S),5(S),12(R)-trihydroxy-eicosa-8-trans-6,14-cis-trienoyl-CoA | mitochondria | 4.2.1.17 | HADHA and EHHADH and ECHS1 | 11368003, 9862787
MAR01274 | 3(S),5(S),12(R)-trihydroxy-eicosa-8-trans-6,14-cis-trienoyl-CoA + NAD+ → 3-oxo-5(S),12(R)-dihydroxy-eicosa-8-trans-6,14-cis-trienoyl-CoA + H+ + NADH | mitochondria | 1.1.1.35, 1.1.1.211 | HSD17B10 and HADHA and HADH | 11368003, 9862787
MAR01276 | 3-oxo-5(S),12(R)-dihydroxy-eicosa-8-trans-6,14-cis-trienoyl-CoA + CoA → 3(S),10(R)-OH-octadeca-6-trans-4,12-cis-trienoyl-CoA + acetyl-CoA | mitochondria | 2.3.1.16, 1.1.1.211 | HADHA and HADHB and ACAA2 | 9862787, 11368003
MAR01278 | 3(S),10(R)-OH-octadeca-6-trans-4,12-cis-trienoyl-CoA + H2O → 3(S),10(R)-OH-octadeca-6-trans-4,12-cis-trienoate + CoA + H+ | mitochondria | 3.1.2.2 | ACOT7 or ACOT2 or BAAT or ACOT4 or ACOT1 or ACOT6 | 11673457
MAR01271 | 10,11-dihydro-LTB4-CoA + O2 → 5(S),12(R)-dihydroxy-eicosa-2,8-trans-6,14-cis-tetraenoyl-CoA + H2O2 | peroxisome | 1.3.3.6 | ACOX3 or ACOX1 | 11368003, 9862787
MAR01273 | 5(S),12(R)-dihydroxy-eicosa-2,8-trans-6,14-cis-tetraenoyl-CoA + H2O → 3(S),5(S),12(R)-trihydroxy-eicosa-8-trans-6,14-cis-trienoyl-CoA | peroxisome | 4.2.1.17 | HADHA and EHHADH and ECI1 and ECI2 | 11368003, 9862787
MAR01275 | 3(S),5(S),12(R)-trihydroxy-eicosa-8-trans-6,14-cis-trienoyl-CoA + NAD+ → 3-oxo-5(S),12(R)-dihydroxy-eicosa-8-trans-6,14-cis-trienoyl-CoA + H+ + NADH | peroxisome | 1.1.1.35, 1.1.1.211 | ACAA1 and EHHADH and HSD17B4 | 11368003, 9862787
MAR01277 | 3-oxo-5(S),12(R)-dihydroxy-eicosa-8-trans-6,14-cis-trienoyl-CoA + CoA → 3(S),10(R)-OH-octadeca-6-trans-4,12-cis-trienoyl-CoA + acetyl-CoA | peroxisome | 2.3.1.16 | ACAA1 and MYO5B | 9862787, 11368003
MAR01279 | 3(S),10(R)-OH-octadeca-6-trans-4,12-cis-trienoyl-CoA + H2O → 3(S),10(R)-OH-octadeca-6-trans-4,12-cis-trienoate + CoA + H+ | peroxisome | 3.1.2.2 | ACOT7 or ACOT2 or BAAT or ACOT4 or ACOT1 or ACOT6 | 11673457
MAR01285 | 10,11-dihydro-12-epi-LTB4 → 10,11-dihydro-LTB4 | cytosol | - | - | 9862787, 8244977 Closed in the default model.
MAR01287 | H+ + leukotriene E4 + NADPH + O2 → 20-hydroxy-LTE4 + H2O + NADP+ | peroxisome | 1.14.13.34 | - | 12054595
MAR01288 | 20-hydroxy-LTE4 + NAD+ → 20-oxo-LTE4 + H+ + NADH | peroxisome | 1.1.1.1 | ADHFE1 or ADH6 or ADH1A or ADH7 or ADH1B or ADH5 or ADH4 or ADH1C | 12054595
MAR01289 | 20-oxo-LTE4 + H2O + NAD+ → 20-COOH-LTE4 + 2 H+ + NADH | peroxisome | 1.2.1.3 | ALDH3A2 or ALDH2 or ALDH1B1 or ALDH9A1 or ALDH7A1 | 12054595
MAR01290 | 20-COOH-LTE4-CoA + AMP + PPi ⇌ 20-COOH-LTE4 + ATP + CoA | peroxisome | 6.2.1.3 | ACSL4 or ACSBG1 or ACSL3 or ACSBG2 or SLC27A2 or ACSL1 or ACSL6 or ACSL5 or MEIKIN | 9784915
MAR01291 | 20-COOH-LTE4-CoA + O2 → (18E)-20-oxo-20-CoA-LTE4 + H2O2 | peroxisome | 1.3.3.6 | ACOX3 or ACOX1 | 12054595
MAR01292 | (18E)-20-oxo-20-CoA-LTE4 + H2O → 18(R)-hydroxy-20-oxo-20-CoA-LTE4 | peroxisome | 4.2.1.17 | HADHA and EHHADH and ECI1 and ECI2 | 12054595
MAR01293 | 18(R)-hydroxy-20-oxo-20-CoA-LTE4 + NAD+ → 20-COOH-18-oxo-LTE4-CoA + H+ + NADH | peroxisome | 1.1.1.35, 1.1.1.211 | ACAA1 and EHHADH and HSD17B4 | 12054595, 12054595
MAR01294 | 20-COOH-18-oxo-LTE4-CoA + CoA → acetyl-CoA + omega-COOH-dinor-LTE4-CoA | peroxisome | 2.3.1.16 | ACAA1 and MYO5B | 12054595
MAR01295 | 18-COOH-LTE4 + CoA + H+ ⇌ H2O + omega-COOH-dinor-LTE4-CoA | peroxisome | 3.1.2.2 | ACOT7 or ACOT2 or BAAT or ACOT4 or ACOT1 or ACOT6 | 11673457
MAR01296 | O2 + omega-COOH-dinor-LTE4-CoA → 18-COOH-(16E)-dinor-LTE5-CoA + H2O2 | peroxisome | 1.3.3.6 | ACAA1 or ACOX3 or ACOX1 or ACOX2 | 12054595
MAR01297 | 18-COOH-(15E)-dinor-LTE4-CoA + NADP+ ⇌ 18-COOH-(16E)-dinor-LTE5-CoA + H+ + NADPH | peroxisome | 1.3.1.34 | DECR1 or DECR2 | 12054595
MAR01298 | 16e-18-oxo-18-CoA-dinor-LTE4 ⇌ 18-COOH-(15E)-dinor-LTE4-CoA | peroxisome | 5.3.3.8 | HADHA and EHHADH and ECI1 and ECI2 | 12054595
MAR01299 | 16e-18-oxo-18-CoA-dinor-LTE4 + H2O → 16(S)-hydroxy-18-oxo-18-CoA-LTE4 | peroxisome | 4.2.1.17 | HADHA and EHHADH and ECI1 and ECI2 | 12054595
MAR01300 | 16(S)-hydroxy-18-oxo-18-CoA-LTE4 + NAD+ → 16,18-oxo-18-CoA-dinor-LTE4 + H+ + NADH | peroxisome | 1.1.1.35, 1.1.1.211 | ACAA1 and EHHADH and HSD17B4 | 12054595, 12054595
MAR01301 | 16e-18-oxo-18-CoA-dinor-LTE4 + CoA + H2O → acetyl-CoA + 5 H+ + omega-COOH-tetranor-LTE3-CoA | peroxisome | 2.3.1.16 | ACAA1 and MYO5B | -
MAR01303 | 3 H+ + O2 + omega-COOH-tetranor-LTE3-CoA → (13E)-tetranor-16-oxo-16-CoA-LTE4 + H2O2 | peroxisome | 1.3.3.6 | ACOX3 or ACOX1 | -
MAR01304 | (13E)-tetranor-16-oxo-16-CoA-LTE4 + H2O → (13E)-tetranor-16-carboxy-LTE4 + CoA + H+ | peroxisome | 3.1.2.2 | ACOT7 or ACOT2 or BAAT or ACOT4 or ACOT1 or ACOT6 | 11673457

Subsystem: Leukotriene metabolism